Pathway: Metabolic pathways - Janthinobacterium sp. LM6 (part 1 of 8)
KEGG pathway jal01100
Organism: Janthinobacterium sp. LM6 (Prokaryotes > Bacteria > Betaproteobacteria > Janthinobacterium)
Projected from a reference pathway through KEGG orthologs, so not all of it need apply to this organism.
Class: Pathway map

[Fatty acid biosynthesis, elongation (module M00083, complete in this genome)]
1) Acetyl-[acyl-carrier protein] + Malonyl-[acyl-carrier protein] <=> Acetoacetyl-[acp]. Acetyl-[acyl-carrier protein] + Malonyl-[acyl-carrier protein] <=> Acetoacetyl-[acp] + CO2 + Acyl-carrier protein (R04355, EC 2.3.1.179). Catalysed by 3-oxoacyl-[acyl-carrier-protein] synthase II: BZG29_19940.
2) Acetoacetyl-[acp] <=> (3R)-3-Hydroxybutanoyl-[acyl-carrier protein]. (3R)-3-Hydroxybutanoyl-[acyl-carrier protein] + NADP+ <=> Acetoacetyl-[acp] + NADPH + H+ (R04533, EC 1.1.1.100). Catalysed by 3-oxoacyl-[acyl-carrier protein] reductase: BZG29_10410, BZG29_16750, fabG (BZG29_19950).
3) (3R)-3-Hydroxybutanoyl-[acyl-carrier protein] <=> But-2-enoyl-[acyl-carrier protein]. (3R)-3-Hydroxybutanoyl-[acyl-carrier protein] <=> But-2-enoyl-[acyl-carrier protein] + H2O (R04428, EC 4.2.1.59). Catalysed by 3-hydroxyacyl-[acyl-carrier-protein] dehydratase: BZG29_13205.
4) But-2-enoyl-[acyl-carrier protein] <=> Butyryl-[acp]. Butyryl-[acp] + NAD+ <=> But-2-enoyl-[acyl-carrier protein] + NADH + H+ (R04429, EC 1.3.1.9). Catalysed by enoyl-[acyl-carrier protein] reductase I: BZG29_20030, BZG29_25480. Alternatively: Butyryl-[acp] + NADP+ <=> But-2-enoyl-[acyl-carrier protein] + NADPH + H+ (R04430, EC 1.3.1.10). Catalysed by enoyl-[acyl-carrier protein] reductase I: BZG29_20030, BZG29_25480.
5) Butyryl-[acp] + Malonyl-[acyl-carrier protein] <=> 3-Oxohexanoyl-[acp]. Butyryl-[acp] + Malonyl-[acyl-carrier protein] <=> 3-Oxohexanoyl-[acp] + CO2 + Acyl-carrier protein (R04952, EC 2.3.1.179). Catalysed by 3-oxoacyl-[acyl-carrier-protein] synthase II: BZG29_19940.
6) 3-Oxohexanoyl-[acp] <=> (3R)-3-Hydroxyhexanoyl-[acyl-carrier protein]. (3R)-3-Hydroxyhexanoyl-[acyl-carrier protein] + NADP+ <=> 3-Oxohexanoyl-[acp] + NADPH + H+ (R04953, EC 1.1.1.100). Catalysed by 3-oxoacyl-[acyl-carrier protein] reductase: BZG29_10410, BZG29_16750, fabG.
7) (3R)-3-Hydroxyhexanoyl-[acyl-carrier protein] <=> trans-Hex-2-enoyl-[acp]. (3R)-3-Hydroxyhexanoyl-[acyl-carrier protein] <=> trans-Hex-2-enoyl-[acp] + H2O (R04954, EC 4.2.1.59). Catalysed by 3-hydroxyacyl-[acyl-carrier-protein] dehydratase: BZG29_13205.
8) trans-Hex-2-enoyl-[acp] <=> Hexanoyl-[acp]. Hexanoyl-[acp] + NAD+ <=> trans-Hex-2-enoyl-[acp] + NADH + H+ (R04955, EC 1.3.1.9). Catalysed by enoyl-[acyl-carrier protein] reductase I: BZG29_20030, BZG29_25480. Alternatively: Hexanoyl-[acp] + NADP+ <=> trans-Hex-2-enoyl-[acp] + NADPH + H+ (R04956, EC 1.3.1.10). Catalysed by enoyl-[acyl-carrier protein] reductase I: BZG29_20030, BZG29_25480.
9) Hexanoyl-[acp] + Malonyl-[acyl-carrier protein] <=> 3-Oxooctanoyl-[acp]. Hexanoyl-[acp] + Malonyl-[acyl-carrier protein] <=> 3-Oxooctanoyl-[acp] + CO2 + Acyl-carrier protein (R04957, EC 2.3.1.179). Catalysed by 3-oxoacyl-[acyl-carrier-protein] synthase II: BZG29_19940.
10) 3-Oxooctanoyl-[acp] <=> (3R)-3-Hydroxyoctanoyl-[acyl-carrier protein]. (3R)-3-Hydroxyoctanoyl-[acyl-carrier protein] + NADP+ <=> 3-Oxooctanoyl-[acp] + NADPH + H+ (R04536, EC 1.1.1.100). Catalysed by 3-oxoacyl-[acyl-carrier protein] reductase: BZG29_10410, BZG29_16750, fabG.
11) (3R)-3-Hydroxyoctanoyl-[acyl-carrier protein] <=> trans-Oct-2-enoyl-[acp]. (3R)-3-Hydroxyoctanoyl-[acyl-carrier protein] <=> trans-Oct-2-enoyl-[acp] + H2O (R04537, EC 4.2.1.59). Catalysed by 3-hydroxyacyl-[acyl-carrier-protein] dehydratase: BZG29_13205.
12) trans-Oct-2-enoyl-[acp] <=> Octanoyl-[acp]. Octanoyl-[acp] + NAD+ <=> trans-Oct-2-enoyl-[acp] + NADH + H+ (R04958, EC 1.3.1.9). Catalysed by enoyl-[acyl-carrier protein] reductase I: BZG29_20030, BZG29_25480. Alternatively: Octanoyl-[acp] + NADP+ <=> trans-Oct-2-enoyl-[acp] + NADPH + H+ (R04959, EC 1.3.1.10). Catalysed by enoyl-[acyl-carrier protein] reductase I: BZG29_20030, BZG29_25480.
13) Octanoyl-[acp] + Malonyl-[acyl-carrier protein] <=> 3-Oxodecanoyl-[acp]. Octanoyl-[acp] + Malonyl-[acyl-carrier protein] <=> 3-Oxodecanoyl-[acp] + CO2 + Acyl-carrier protein (R04960, EC 2.3.1.179). Catalysed by 3-oxoacyl-[acyl-carrier-protein] synthase II: BZG29_19940.
14) 3-Oxodecanoyl-[acp] <=> (3R)-3-Hydroxydecanoyl-[acyl-carrier protein]. (3R)-3-Hydroxydecanoyl-[acyl-carrier protein] + NADP+ <=> 3-Oxodecanoyl-[acp] + NADPH (R04534, EC 1.1.1.100). Catalysed by 3-oxoacyl-[acyl-carrier protein] reductase: BZG29_10410, BZG29_16750, fabG.
15) (3R)-3-Hydroxydecanoyl-[acyl-carrier protein] <=> trans-Dec-2-enoyl-[acp]. (3R)-3-Hydroxydecanoyl-[acyl-carrier protein] <=> trans-Dec-2-enoyl-[acp] + H2O (R04535, EC 4.2.1.59). Catalysed by 3-hydroxyacyl-[acyl-carrier-protein] dehydratase: BZG29_13205.
16) trans-Dec-2-enoyl-[acp] <=> Decanoyl-[acp]. Decanoyl-[acp] + NAD+ <=> trans-Dec-2-enoyl-[acp] + NADH + H+ (R04961, EC 1.3.1.9). Catalysed by enoyl-[acyl-carrier protein] reductase I: BZG29_20030, BZG29_25480. Alternatively: Decanoyl-[acp] + NADP+ <=> trans-Dec-2-enoyl-[acp] + NADPH + H+ (R04962, EC 1.3.1.10). Catalysed by enoyl-[acyl-carrier protein] reductase I: BZG29_20030, BZG29_25480.
17) Decanoyl-[acp] + Malonyl-[acyl-carrier protein] <=> 3-Oxododecanoyl-[acp]. Decanoyl-[acp] + Malonyl-[acyl-carrier protein] <=> 3-Oxododecanoyl-[acp] + CO2 + Acyl-carrier protein (R04963, EC 2.3.1.179). Catalysed by 3-oxoacyl-[acyl-carrier-protein] synthase II: BZG29_19940.
18) 3-Oxododecanoyl-[acp] <=> (3R)-3-Hydroxydodecanoyl-[acyl-carrier protein]. (3R)-3-Hydroxydodecanoyl-[acyl-carrier protein] + NADP+ <=> 3-Oxododecanoyl-[acp] + NADPH + H+ (R04964, EC 1.1.1.100). Catalysed by 3-oxoacyl-[acyl-carrier protein] reductase: BZG29_10410, BZG29_16750, fabG.
19) (3R)-3-Hydroxydodecanoyl-[acyl-carrier protein] <=> trans-Dodec-2-enoyl-[acp]. (3R)-3-Hydroxydodecanoyl-[acyl-carrier protein] <=> trans-Dodec-2-enoyl-[acp] + H2O (R04965, EC 4.2.1.59). Catalysed by 3-hydroxyacyl-[acyl-carrier-protein] dehydratase: BZG29_13205.
20) trans-Dodec-2-enoyl-[acp] <=> Dodecanoyl-[acyl-carrier protein]. Dodecanoyl-[acyl-carrier protein] + NAD+ <=> trans-Dodec-2-enoyl-[acp] + NADH + H+ (R04724, EC 1.3.1.9). Catalysed by enoyl-[acyl-carrier protein] reductase I: BZG29_20030, BZG29_25480. Alternatively: Dodecanoyl-[acyl-carrier protein] + NADP+ <=> trans-Dodec-2-enoyl-[acp] + NADPH + H+ (R04725, EC 1.3.1.10). Catalysed by enoyl-[acyl-carrier protein] reductase I: BZG29_20030, BZG29_25480.
21) Dodecanoyl-[acyl-carrier protein] + Malonyl-[acyl-carrier protein] <=> 3-Oxotetradecanoyl-[acp]. Dodecanoyl-[acyl-carrier protein] + Malonyl-[acyl-carrier protein] <=> 3-Oxotetradecanoyl-[acp] + CO2 + Acyl-carrier protein (R04726, EC 2.3.1.179). Catalysed by 3-oxoacyl-[acyl-carrier-protein] synthase II: BZG29_19940.
22) 3-Oxotetradecanoyl-[acp] <=> (3R)-3-Hydroxytetradecanoyl-[acyl-carrier protein]. (3R)-3-Hydroxytetradecanoyl-[acyl-carrier protein] + NADP+ <=> 3-Oxotetradecanoyl-[acp] + NADPH + H+ (R04566, EC 1.1.1.100). Catalysed by 3-oxoacyl-[acyl-carrier protein] reductase: BZG29_10410, BZG29_16750, fabG.
23) (3R)-3-Hydroxytetradecanoyl-[acyl-carrier protein] <=> trans-Tetradec-2-enoyl-[acp]. (3R)-3-Hydroxytetradecanoyl-[acyl-carrier protein] <=> trans-Tetradec-2-enoyl-[acp] + H2O (R04568, EC 4.2.1.59). Catalysed by 3-hydroxyacyl-[acyl-carrier-protein] dehydratase: BZG29_13205.
24) trans-Tetradec-2-enoyl-[acp] <=> Tetradecanoyl-[acp]. Tetradecanoyl-[acp] + NAD+ <=> trans-Tetradec-2-enoyl-[acp] + NADH + H+ (R04966, EC 1.3.1.9). Catalysed by enoyl-[acyl-carrier protein] reductase I: BZG29_20030, BZG29_25480. Alternatively: Tetradecanoyl-[acp] + NADP+ <=> trans-Tetradec-2-enoyl-[acp] + NADPH + H+ (R04967, EC 1.3.1.10). Catalysed by enoyl-[acyl-carrier protein] reductase I: BZG29_20030, BZG29_25480.
25) Tetradecanoyl-[acp] + Malonyl-[acyl-carrier protein] <=> 3-Oxohexadecanoyl-[acp]. Tetradecanoyl-[acp] + Malonyl-[acyl-carrier protein] <=> 3-Oxohexadecanoyl-[acp] + CO2 + Acyl-carrier protein (R04968, EC 2.3.1.179). Catalysed by 3-oxoacyl-[acyl-carrier-protein] synthase II: BZG29_19940.
26) 3-Oxohexadecanoyl-[acp] <=> (3R)-3-Hydroxypalmitoyl-[acyl-carrier protein]. (3R)-3-Hydroxypalmitoyl-[acyl-carrier protein] + NADP+ <=> 3-Oxohexadecanoyl-[acp] + NADPH + H+ (R04543, EC 1.1.1.100). Catalysed by 3-oxoacyl-[acyl-carrier protein] reductase: BZG29_10410, BZG29_16750, fabG.
27) (3R)-3-Hydroxypalmitoyl-[acyl-carrier protein] <=> trans-Hexadec-2-enoyl-[acp]. (3R)-3-Hydroxypalmitoyl-[acyl-carrier protein] <=> trans-Hexadec-2-enoyl-[acp] + H2O (R04544, EC 4.2.1.59). Catalysed by 3-hydroxyacyl-[acyl-carrier-protein] dehydratase: BZG29_13205.
28) trans-Hexadec-2-enoyl-[acp] <=> Hexadecanoyl-[acp]. Hexadecanoyl-[acp] + NAD+ <=> trans-Hexadec-2-enoyl-[acp] + NADH + H+ (R04969, EC 1.3.1.9). Catalysed by enoyl-[acyl-carrier protein] reductase I: BZG29_20030, BZG29_25480. Alternatively: Hexadecanoyl-[acp] + NADP+ <=> trans-Hexadec-2-enoyl-[acp] + NADPH + H+ (R04970, EC 1.3.1.10). Catalysed by enoyl-[acyl-carrier protein] reductase I: BZG29_20030, BZG29_25480.

[Citrate cycle (TCA cycle, Krebs cycle) (module M00009, complete in this genome)]
1) Acetyl-CoA + Oxaloacetate <=> Citrate. Citrate + CoA <=> Acetyl-CoA + H2O + Oxaloacetate (R00351, EC 2.3.3.1, 2.3.3.5). Catalysed by citrate synthase: BZG29_15210, BZG29_21395; 2-methylcitrate synthase: BZG29_18605.
2) Citrate <=> Isocitrate. Citrate <=> cis-Aconitate + H2O (R01325, EC 4.2.1.3). Catalysed by aconitate hydratase: BZG29_21445. Then: Isocitrate <=> cis-Aconitate + H2O (R01900, EC 4.2.1.3). Catalysed by aconitate hydratase: BZG29_21445. Alternatively: Citrate <=> Isocitrate (R01324, EC 4.2.1.3). Catalysed by aconitate hydratase: BZG29_21445.
3) Isocitrate <=> 2-Oxoglutarate. Isocitrate + NADP+ <=> Oxalosuccinate + NADPH + H+ (R01899, EC 1.1.1.42). Catalysed by isocitrate dehydrogenase: BZG29_08330, BZG29_16930. Then: Oxalosuccinate <=> 2-Oxoglutarate + CO2 (R00268, EC 1.1.1.42). Catalysed by isocitrate dehydrogenase: BZG29_08330, BZG29_16930. Alternatively: Isocitrate + NADP+ <=> 2-Oxoglutarate + CO2 + NADPH + H+ (R00267, EC 1.1.1.42). Catalysed by isocitrate dehydrogenase: BZG29_08330, BZG29_16930.
4) 2-Oxoglutarate + Enzyme N6-(lipoyl)lysine => [Dihydrolipoyllysine-residue succinyltransferase] S-succinyldihydrolipoyllysine. 2-Oxoglutarate + Thiamin diphosphate <=> 3-Carboxy-1-hydroxypropyl-ThPP + CO2 (R00621, EC 1.2.4.2). Catalysed by 2-oxoglutarate dehydrogenase E1 component: BZG29_21380. Then: 3-Carboxy-1-hydroxypropyl-ThPP + Enzyme N6-(lipoyl)lysine <=> [Dihydrolipoyllysine-residue succinyltransferase] S-succinyldihydrolipoyllysine + Thiamin diphosphate (R03316, EC 1.2.4.2). Catalysed by 2-oxoglutarate dehydrogenase E1 component: BZG29_21380. Alternatively: 2-Oxoglutarate + Enzyme N6-(lipoyl)lysine <=> [Dihydrolipoyllysine-residue succinyltransferase] S-succinyldihydrolipoyllysine + CO2 (R01700, EC 1.2.4.2). Catalysed by 2-oxoglutarate dehydrogenase E1 component: BZG29_21380.
5) [Dihydrolipoyllysine-residue succinyltransferase] S-succinyldihydrolipoyllysine => Succinyl-CoA + Enzyme N6-(dihydrolipoyl)lysine. Succinyl-CoA + Enzyme N6-(dihydrolipoyl)lysine <=> CoA + [Dihydrolipoyllysine-residue succinyltransferase] S-succinyldihydrolipoyllysine (R02570, EC 2.3.1.61). Catalysed by 2-oxoglutarate dehydrogenase E2 component (dihydrolipoamide succinyltransferase): BZG29_21375.
6) Enzyme N6-(dihydrolipoyl)lysine <=> Enzyme N6-(lipoyl)lysine. Enzyme N6-(dihydrolipoyl)lysine + NAD+ <=> Enzyme N6-(lipoyl)lysine + NADH + H+ (R07618, EC 1.8.1.4). Catalysed by dihydrolipoyl dehydrogenase: BZG29_00465, BZG29_21365, BZG29_23560.
7) Succinyl-CoA <=> Succinate. ATP + Succinate + CoA <=> ADP + Orthophosphate + Succinyl-CoA (R00405, EC 6.2.1.5). Catalysed by succinyl-CoA synthetase alpha subunit: BZG29_26285; succinyl-CoA synthetase beta subunit: BZG29_26290. Alternatively: Succinyl-CoA + Acetate <=> Acetyl-CoA + Succinate (R10343, EC 2.8.3.18). Catalysed by succinyl-CoA:acetate CoA-transferase: BZG29_21480.
8) Succinate <=> Fumarate. Quinone + Succinate <=> Hydroquinone + Fumarate (R02164, EC 1.3.5.1). Catalysed by succinate dehydrogenase flavoprotein subunit: BZG29_21410; succinate dehydrogenase iron-sulfur subunit: sdhB (BZG29_21405); succinate dehydrogenase cytochrome b subunit: BZG29_21420; succinate dehydrogenase membrane anchor subunit: BZG29_21415.
9) Fumarate <=> (S)-Malate. (S)-Malate <=> Fumarate + H2O (R01082, EC 4.2.1.2). Catalysed by fumarate hydratase, class I: BZG29_06745; fumarate hydratase, class II: BZG29_07355.
10) (S)-Malate <=> Oxaloacetate. (S)-Malate + NAD+ <=> Oxaloacetate + NADH + H+ (R00342, EC 1.1.1.37). Catalysed by malate dehydrogenase: BZG29_21430. Alternatively: (S)-Malate + Quinone <=> Oxaloacetate + Hydroquinone (R00361, EC 1.1.5.4). Catalysed by malate dehydrogenase (quinone): BZG29_25270.

[Tetrahydrofolate biosynthesis, GTP => THF (module M00126, complete in this genome)]
1) GTP <=> Formamidopyrimidine nucleoside triphosphate. GTP + H2O <=> Formamidopyrimidine nucleoside triphosphate (R00428, EC 3.5.4.16). Catalysed by GTP cyclohydrolase IA: BZG29_00160; GTP cyclohydrolase IB: BZG29_16865.
2) Formamidopyrimidine nucleoside triphosphate <=> 2,5-Diaminopyrimidine nucleoside triphosphate. Formamidopyrimidine nucleoside triphosphate + H2O <=> 2,5-Diaminopyrimidine nucleoside triphosphate + Formate (R05046, EC 3.5.4.16). Catalysed by GTP cyclohydrolase IA: BZG29_00160; GTP cyclohydrolase IB: BZG29_16865.
3) 2,5-Diaminopyrimidine nucleoside triphosphate <=> 2,5-Diamino-6-(5'-triphosphoryl-3',4'-trihydroxy-2'-oxopentyl)-amino-4-oxopyrimidine (R05048, EC 3.5.4.16). Catalysed by GTP cyclohydrolase IA: BZG29_00160; GTP cyclohydrolase IB: BZG29_16865.
4) 2,5-Diamino-6-(5'-triphosphoryl-3',4'-trihydroxy-2'-oxopentyl)-amino-4-oxopyrimidine <=> 7,8-Dihydroneopterin 3'-triphosphate. 7,8-Dihydroneopterin 3'-triphosphate + H2O <=> 2,5-Diamino-6-(5'-triphosphoryl-3',4'-trihydroxy-2'-oxopentyl)-amino-4-oxopyrimidine (R04639, EC 3.5.4.16). Catalysed by GTP cyclohydrolase IA: BZG29_00160; GTP cyclohydrolase IB: BZG29_16865.
5) 7,8-Dihydroneopterin 3'-triphosphate <=> Dihydroneopterin phosphate. 7,8-Dihydroneopterin 3'-triphosphate + H2O <=> Dihydroneopterin phosphate + Diphosphate (R04638, EC 3.6.1.67). Catalysed by dihydroneopterin triphosphate diphosphatase: BZG29_03745.
6) Dihydroneopterin phosphate <=> 7,8-Dihydroneopterin. Reaction R04621. No gene is listed for this step.
Alternative to steps 5-6: 7,8-Dihydroneopterin 3'-triphosphate <=> 7,8-Dihydroneopterin. 7,8-Dihydroneopterin 3'-triphosphate + 3 H2O <=> 7,8-Dihydroneopterin + 3 Orthophosphate (R04620, EC 3.1.3.1). Catalysed by alkaline phosphatase: BZG29_04860, BZG29_04865; alkaline phosphatase D: BZG29_24050, BZG29_27360.
7) 7,8-Dihydroneopterin <=> 6-(Hydroxymethyl)-7,8-dihydropterin. 7,8-Dihydroneopterin <=> Glycolaldehyde + 6-(Hydroxymethyl)-7,8-dihydropterin (R03504, EC 4.1.2.25). Catalysed by 7,8-dihydroneopterin aldolase/epimerase/oxygenase: BZG29_02880.
8) 6-(Hydroxymethyl)-7,8-dihydropterin <=> 6-Hydroxymethyl-7,8-dihydropterin diphosphate. ATP + 6-(Hydroxymethyl)-7,8-dihydropterin <=> AMP + 6-Hydroxymethyl-7,8-dihydropterin diphosphate (R03503, EC 2.7.6.3). Catalysed by 2-amino-4-hydroxy-6-hydroxymethyldihydropteridine diphosphokinase: BZG29_26380.
9) From the product of step 7: 6-(Hydroxymethyl)-7,8-dihydropterin <=> Dihydropteroate. 6-(Hydroxymethyl)-7,8-dihydropterin + 4-Aminobenzoate <=> Dihydropteroate + H2O (R03066, EC 2.5.1.15). Catalysed by dihydropteroate synthase: BZG29_12085.
10) From the product of step 8: 6-Hydroxymethyl-7,8-dihydropterin diphosphate <=> Dihydropteroate. 6-Hydroxymethyl-7,8-dihydropterin diphosphate + 4-Aminobenzoate <=> Diphosphate + Dihydropteroate (R03067, EC 2.5.1.15). Catalysed by dihydropteroate synthase: BZG29_12085.
11) Dihydropteroate <=> Dihydrofolate. ATP + Dihydropteroate + L-Glutamate <=> ADP + Orthophosphate + Dihydrofolate (R02237, EC 6.3.2.12, 6.3.2.17). Catalysed by dihydrofolate synthase / folylpolyglutamate synthase: BZG29_21920.
12) Dihydrofolate <=> Tetrahydrofolate. Tetrahydrofolate + NAD+ <=> Dihydrofolate + NADH + H+ (R00936, EC 1.5.1.3). Catalysed by dihydrofolate reductase: BZG29_17410. Alternatively: Tetrahydrofolate + NADP+ <=> Dihydrofolate + NADPH + H+ (R00939, EC 1.5.1.3). Catalysed by dihydrofolate reductase: BZG29_17410.

[De novo purine biosynthesis, PRPP + glutamine => IMP (module M00048, complete in this genome)]
1) 5-Phospho-alpha-D-ribose 1-diphosphate + L-Glutamine <=> 5-Phosphoribosylamine. 5-Phosphoribosylamine + Diphosphate + L-Glutamate <=> L-Glutamine + 5-Phospho-alpha-D-ribose 1-diphosphate + H2O (R01072, EC 2.4.2.14). Catalysed by amidophosphoribosyltransferase: BZG29_21905.
2) 5-Phosphoribosylamine <=> 5'-Phosphoribosylglycinamide. ATP + 5-Phosphoribosylamine + Glycine <=> ADP + Orthophosphate + 5'-Phosphoribosylglycinamide (R04144, EC 6.3.4.13). Catalysed by phosphoribosylamine---glycine ligase: BZG29_24060.
3) 5'-Phosphoribosylglycinamide <=> 5'-Phosphoribosyl-N-formylglycinamide. 10-Formyltetrahydrofolate + 5'-Phosphoribosylglycinamide <=> Tetrahydrofolate + 5'-Phosphoribosyl-N-formylglycinamide (R04325, EC 2.1.2.2). Catalysed by phosphoribosylglycinamide formyltransferase 1: BZG29_23455. Alternatively: Formate + ATP + 5'-Phosphoribosylglycinamide <=> ADP + Orthophosphate + 5'-Phosphoribosyl-N-formylglycinamide (R06974, EC 6.3.1.21). Catalysed by phosphoribosylglycinamide formyltransferase 2: BZG29_14695.
4) 5'-Phosphoribosyl-N-formylglycinamide <=> 2-(Formamido)-N1-(5'-phosphoribosyl)acetamidine. ATP + 5'-Phosphoribosyl-N-formylglycinamide + L-Glutamine + H2O <=> ADP + Orthophosphate + 2-(Formamido)-N1-(5'-phosphoribosyl)acetamidine + L-Glutamate (R04463, EC 6.3.5.3). Catalysed by phosphoribosylformylglycinamidine synthase: BZG29_14485.
5) 2-(Formamido)-N1-(5'-phosphoribosyl)acetamidine <=> Aminoimidazole ribotide. ATP + 2-(Formamido)-N1-(5'-phosphoribosyl)acetamidine <=> ADP + Orthophosphate + Aminoimidazole ribotide (R04208, EC 6.3.3.1). Catalysed by phosphoribosylformylglycinamidine cyclo-ligase: BZG29_26355.
6) Aminoimidazole ribotide <=> 5-Carboxyamino-1-(5-phospho-D-ribosyl)imidazole. ATP + Aminoimidazole ribotide + HCO3- <=> ADP + Orthophosphate + 5-Carboxyamino-1-(5-phospho-D-ribosyl)imidazole (R07404, EC 6.3.4.18). Catalysed by 5-(carboxyamino)imidazole ribonucleotide synthase: BZG29_26200.
7) 5-Carboxyamino-1-(5-phospho-D-ribosyl)imidazole <=> 1-(5-Phospho-D-ribosyl)-5-amino-4-imidazolecarboxylate (R07405, EC 5.4.99.18). Catalysed by 5-(carboxyamino)imidazole ribonucleotide mutase: BZG29_26205.
8) 1-(5-Phospho-D-ribosyl)-5-amino-4-imidazolecarboxylate <=> 1-(5'-Phosphoribosyl)-5-amino-4-(N-succinocarboxamide)-imidazole. ATP + 1-(5-Phospho-D-ribosyl)-5-amino-4-imidazolecarboxylate + L-Aspartate <=> ADP + Orthophosphate + 1-(5'-Phosphoribosyl)-5-amino-4-(N-succinocarboxamide)-imidazole (R04591, EC 6.3.2.6). Catalysed by phosphoribosylaminoimidazole-succinocarboxamide synthase: BZG29_26210.
9) 1-(5'-Phosphoribosyl)-5-amino-4-(N-succinocarboxamide)-imidazole <=> 1-(5'-Phosphoribosyl)-5-amino-4-imidazolecarboxamide. 1-(5'-Phosphoribosyl)-5-amino-4-(N-succinocarboxamide)-imidazole <=> Fumarate + 1-(5'-Phosphoribosyl)-5-amino-4-imidazolecarboxamide (R04559, EC 4.3.2.2). Catalysed by adenylosuccinate lyase: BZG29_27105.
10) 1-(5'-Phosphoribosyl)-5-amino-4-imidazolecarboxamide <=> 1-(5'-Phosphoribosyl)-5-formamido-4-imidazolecarboxamide. 10-Formyltetrahydrofolate + 1-(5'-Phosphoribosyl)-5-amino-4-imidazolecarboxamide <=> Tetrahydrofolate + 1-(5'-Phosphoribosyl)-5-formamido-4-imidazolecarboxamide (R04560, EC 2.1.2.3). Catalysed by phosphoribosylaminoimidazolecarboxamide formyltransferase / IMP cyclohydrolase: BZG29_04990.
11) 1-(5'-Phosphoribosyl)-5-formamido-4-imidazolecarboxamide <=> IMP. IMP + H2O <=> 1-(5'-Phosphoribosyl)-5-formamido-4-imidazolecarboxamide (R01127, EC 3.5.4.10). Catalysed by phosphoribosylaminoimidazolecarboxamide formyltransferase / IMP cyclohydrolase: BZG29_04990.

[Valine/isoleucine biosynthesis, pyruvate => valine / 2-oxobutanoate => isoleucine (module M00019, complete in this genome)]
1) Pyruvate <=> (S)-2-Acetolactate. (S)-2-Acetolactate + CO2 <=> 2 Pyruvate (R00226, EC 2.2.1.6). Catalysed by acetolactate synthase I/II/III large subunit: BZG29_04205, BZG29_05580, BZG29_20820; acetolactate synthase I/III small subunit: BZG29_20815.
2) (S)-2-Acetolactate <=> 3-Hydroxy-3-methyl-2-oxobutanoic acid (R05071, EC 1.1.1.86). Catalysed by ketol-acid reductoisomerase: BZG29_20810.
3) 3-Hydroxy-3-methyl-2-oxobutanoic acid => (R)-2,3-Dihydroxy-3-methylbutanoate. (R)-2,3-Dihydroxy-3-methylbutanoate + NADP+ <=> 3-Hydroxy-3-methyl-2-oxobutanoic acid + NADPH + H+ (R04440, EC 1.1.1.86). Catalysed by ketol-acid reductoisomerase: BZG29_20810.
Alternative to steps 2-3: (S)-2-Acetolactate => (R)-2,3-Dihydroxy-3-methylbutanoate. (R)-2,3-Dihydroxy-3-methylbutanoate + NADP+ <=> (S)-2-Acetolactate + NADPH + H+ (R04439, EC 1.1.1.86). Catalysed by ketol-acid reductoisomerase: BZG29_20810.
4) (R)-2,3-Dihydroxy-3-methylbutanoate <=> 3-Methyl-2-oxobutanoic acid. (R)-2,3-Dihydroxy-3-methylbutanoate <=> 3-Methyl-2-oxobutanoic acid + H2O (R04441, EC 4.2.1.9). Catalysed by dihydroxy-acid dehydratase: BZG29_23615.
5) 3-Methyl-2-oxobutanoic acid <=> L-Valine. L-Valine + 2-Oxoglutarate <=> 3-Methyl-2-oxobutanoic acid + L-Glutamate (R01214, EC 2.6.1.42). Catalysed by branched-chain amino acid aminotransferase: BZG29_12210.
6) New starting compound: 2-Oxobutanoate <=> (S)-2-Aceto-2-hydroxybutanoate. Pyruvate + 2-Oxobutanoate <=> (S)-2-Aceto-2-hydroxybutanoate + CO2 (R08648, EC 2.2.1.6). Catalysed by acetolactate synthase I/II/III large subunit: BZG29_04205, BZG29_05580, BZG29_20820; acetolactate synthase I/III small subunit: BZG29_20815.
7) (S)-2-Aceto-2-hydroxybutanoate <=> (R)-3-Hydroxy-3-methyl-2-oxopentanoate (R05069, EC 1.1.1.86). Catalysed by ketol-acid reductoisomerase: BZG29_20810.
8) (R)-3-Hydroxy-3-methyl-2-oxopentanoate => (R)-2,3-Dihydroxy-3-methylpentanoate. (R)-2,3-Dihydroxy-3-methylpentanoate + NADP+ <=> (R)-3-Hydroxy-3-methyl-2-oxopentanoate + NADPH + H+ (R05068, EC 1.1.1.86). Catalysed by ketol-acid reductoisomerase: BZG29_20810.
9) (R)-2,3-Dihydroxy-3-methylpentanoate <=> (S)-3-Methyl-2-oxopentanoic acid. (R)-2,3-Dihydroxy-3-methylpentanoate <=> (S)-3-Methyl-2-oxopentanoic acid + H2O (R05070, EC 4.2.1.9). Catalysed by dihydroxy-acid dehydratase: BZG29_23615.
10) (S)-3-Methyl-2-oxopentanoic acid <=> L-Isoleucine. L-Isoleucine + 2-Oxoglutarate <=> (S)-3-Methyl-2-oxopentanoic acid + L-Glutamate (R02199, EC 2.6.1.42). Catalysed by branched-chain amino acid aminotransferase: BZG29_12210.

[Heme biosynthesis, plants and bacteria, glutamate => heme (module M00121, complete in this genome)]
1) L-Glutamate <=> L-Glutamyl-tRNA(Glu). tRNA(Glu) + L-Glutamate + ATP <=> L-Glutamyl-tRNA(Glu) + Diphosphate + AMP (R05578, EC 6.1.1.17). Catalysed by glutamyl-tRNA synthetase: BZG29_10475.
2) L-Glutamyl-tRNA(Glu) <=> (S)-4-Amino-5-oxopentanoate. L-Glutamyl-tRNA(Glu) + NADPH + H+ <=> (S)-4-Amino-5-oxopentanoate + tRNA(Glu) + NADP+ (R04109, EC 1.2.1.70). Catalysed by glutamyl-tRNA reductase: BZG29_01995.
3) (S)-4-Amino-5-oxopentanoate <=> 5-Aminolevulinate. 5-Aminolevulinate <=> (S)-4-Amino-5-oxopentanoate (R02272, EC 5.4.3.8). Catalysed by glutamate-1-semialdehyde 2,1-aminomutase: BZG29_25055.
4) 5-Aminolevulinate <=> Porphobilinogen. 2 5-Aminolevulinate <=> Porphobilinogen + 2 H2O (R00036, EC 4.2.1.24). Catalysed by porphobilinogen synthase: BZG29_16565.
5) Porphobilinogen <=> Hydroxymethylbilane. 4 Porphobilinogen + H2O <=> Hydroxymethylbilane + 4 Ammonia (R00084, EC 2.5.1.61). Catalysed by hydroxymethylbilane synthase: BZG29_09915.
6) Hydroxymethylbilane <=> Uroporphyrinogen III. Hydroxymethylbilane <=> Uroporphyrinogen III + H2O (R03165, EC 4.2.1.75). Catalysed by uroporphyrinogen-III synthase: BZG29_09920.
7) Uroporphyrinogen III <=> Coproporphyrinogen III. Uroporphyrinogen III <=> Coproporphyrinogen III + 4 CO2 (R03197, EC 4.1.1.37). Catalysed by uroporphyrinogen decarboxylase: BZG29_00480.
8) Coproporphyrinogen III <=> Protoporphyrinogen IX. Coproporphyrinogen III + Oxygen <=> Protoporphyrinogen IX + 2 CO2 + 2 H2O (R03220, EC 1.3.3.3). Catalysed by coproporphyrinogen III oxidase: BZG29_24070. Alternatively: Coproporphyrinogen III + 2 S-Adenosyl-L-methionine <=> Protoporphyrinogen IX + 2 CO2 + 2 L-Methionine + 2 5'-Deoxyadenosine (R06895, EC 1.3.98.3). Catalysed by oxygen-independent coproporphyrinogen III oxidase: BZG29_01140, BZG29_14255.
9) Protoporphyrinogen IX <=> Protoporphyrin. Protoporphyrinogen IX + 3 Acceptor <=> Protoporphyrin + 3 Reduced acceptor (R12605, EC 1.3.99.-). Catalysed by protoporphyrinogen IX oxidase: BZG29_26785.
10) Protoporphyrin <=> Heme. Protoporphyrin + Fe2+ <=> Heme + 2 H+ (R00310, EC 4.98.1.1). Catalysed by protoporphyrin/coproporphyrin ferrochelatase: BZG29_26505.

[Glycolysis (Embden-Meyerhof pathway), glucose => pyruvate (module M00001, complete in this genome)]
1) alpha-D-Glucose <=> alpha-D-Glucose 6-phosphate. ATP + alpha-D-Glucose <=> ADP + alpha-D-Glucose 6-phosphate (R01786, EC 2.7.1.2). Catalysed by glucokinase: BZG29_06630, BZG29_12375.
2) alpha-D-Glucose 6-phosphate <=> D-Fructose 6-phosphate (R13199, EC 5.3.1.9). Catalysed by glucose-6-phosphate isomerase: BZG29_22630.
3) D-Fructose 6-phosphate <=> D-Fructose 1,6-bisphosphate. ATP + D-Fructose 6-phosphate <=> ADP + D-Fructose 1,6-bisphosphate (R00756, EC 2.7.1.11). Catalysed by ATP-dependent phosphofructokinase / diphosphate-dependent phosphofructokinase: BZG29_26335.
4) D-Fructose 1,6-bisphosphate <=> Glycerone phosphate + D-Glyceraldehyde 3-phosphate (R01068, EC 4.1.2.13). Catalysed by fructose-bisphosphate aldolase, class II: BZG29_26215.
5) Glycerone phosphate <=> D-Glyceraldehyde 3-phosphate. D-Glyceraldehyde 3-phosphate <=> Glycerone phosphate (R01015, EC 5.3.1.1). Catalysed by triosephosphate isomerase (TIM): BZG29_20725.
6) D-Glyceraldehyde 3-phosphate <=> 3-Phospho-D-glyceroyl phosphate. D-Glyceraldehyde 3-phosphate + Orthophosphate + NAD+ <=> 3-Phospho-D-glyceroyl phosphate + NADH + H+ (R01061, EC 1.2.1.12). Catalysed by glyceraldehyde 3-phosphate dehydrogenase (phosphorylating): BZG29_06545, BZG29_16660.
7) 3-Phospho-D-glyceroyl phosphate <=> 3-Phospho-D-glycerate. ATP + 3-Phospho-D-glycerate <=> ADP + 3-Phospho-D-glyceroyl phosphate (R01512, EC 2.7.2.3). Catalysed by phosphoglycerate kinase: BZG29_26225.
8) 3-Phospho-D-glycerate <=> 2-Phospho-D-glycerate. 2-Phospho-D-glycerate <=> 3-Phospho-D-glycerate (R01518, EC 5.4.2.11). Catalysed by 2,3-bisphosphoglycerate-dependent phosphoglycerate mutase: gpmA (BZG29_02620); 2,3-bisphosphoglycerate-dependent phosphoglycerate mutase: BZG29_04975.
9) 2-Phospho-D-glycerate <=> Phosphoenolpyruvate. 2-Phospho-D-glycerate <=> Phosphoenolpyruvate + H2O (R00658, EC 4.2.1.11). Catalysed by enolase 1/2/3: BZG29_22315.
10) Phosphoenolpyruvate <=> Pyruvate. ATP + Pyruvate <=> ADP + Phosphoenolpyruvate (R00200, EC 2.7.1.40). Catalysed by pyruvate kinase: BZG29_16655, BZG29_26220.

[Lysine biosynthesis, succinyl-DAP pathway, aspartate => lysine (module M00016, complete in this genome)]
1) L-Aspartate <=> 4-Phospho-L-aspartate. ATP + L-Aspartate <=> ADP + 4-Phospho-L-aspartate (R00480, EC 2.7.2.4). Catalysed by aspartate kinase: BZG29_10985.
2) 4-Phospho-L-aspartate <=> L-Aspartate 4-semialdehyde. L-Aspartate 4-semialdehyde + Orthophosphate + NADP+ <=> 4-Phospho-L-aspartate + NADPH + H+ (R02291, EC 1.2.1.11). Catalysed by aspartate-semialdehyde dehydrogenase: BZG29_21955.
3) L-Aspartate 4-semialdehyde <=> (2S,4S)-4-Hydroxy-2,3,4,5-tetrahydrodipicolinate. L-Aspartate 4-semialdehyde + Pyruvate <=> (2S,4S)-4-Hydroxy-2,3,4,5-tetrahydrodipicolinate + H2O (R10147, EC 4.3.3.7). Catalysed by 4-hydroxy-tetrahydrodipicolinate synthase: BZG29_22250, BZG29_25360.
4) (2S,4S)-4-Hydroxy-2,3,4,5-tetrahydrodipicolinate <=> 2,3,4,5-Tetrahydrodipicolinate. 2,3,4,5-Tetrahydrodipicolinate + NAD+ + H2O <=> (2S,4S)-4-Hydroxy-2,3,4,5-tetrahydrodipicolinate + NADH + H+ (R04198, EC 1.17.1.8). Catalysed by 4-hydroxy-tetrahydrodipicolinate reductase: BZG29_26840. Alternatively: 2,3,4,5-Tetrahydrodipicolinate + NADP+ + H2O <=> (2S,4S)-4-Hydroxy-2,3,4,5-tetrahydrodipicolinate + NADPH + H+ (R04199, EC 1.17.1.8). Catalysed by 4-hydroxy-tetrahydrodipicolinate reductase: BZG29_26840.
5) 2,3,4,5-Tetrahydrodipicolinate <=> N-Succinyl-2-L-amino-6-oxoheptanedioate. Succinyl-CoA + 2,3,4,5-Tetrahydrodipicolinate + H2O <=> CoA + N-Succinyl-2-L-amino-6-oxoheptanedioate (R04365, EC 2.3.1.117). Catalysed by 2,3,4,5-tetrahydropyridine-2,6-dicarboxylate N-succinyltransferase: BZG29_20305.
6) N-Succinyl-2-L-amino-6-oxoheptanedioate <=> N-Succinyl-LL-2,6-diaminoheptanedioate. N-Succinyl-LL-2,6-diaminoheptanedioate + 2-Oxoglutarate <=> N-Succinyl-2-L-amino-6-oxoheptanedioate + L-Glutamate (R04475, EC 2.6.1.17). Catalysed by N-succinyldiaminopimelate aminotransferase: BZG29_20300.
7) N-Succinyl-LL-2,6-diaminoheptanedioate <=> LL-2,6-Diaminoheptanedioate. N-Succinyl-LL-2,6-diaminoheptanedioate + H2O <=> Succinate + LL-2,6-Diaminoheptanedioate (R02734, EC 3.5.1.18). Catalysed by succinyl-diaminopimelate desuccinylase: BZG29_06175, BZG29_20320.
8) LL-2,6-Diaminoheptanedioate <=> meso-2,6-Diaminoheptanedioate (R02735, EC 5.1.1.7). Catalysed by diaminopimelate epimerase: BZG29_02760.
9) meso-2,6-Diaminoheptanedioate <=> L-Lysine. meso-2,6-Diaminoheptanedioate <=> L-Lysine + CO2 (R00451, EC 4.1.1.20). Catalysed by diaminopimelate decarboxylase: BZG29_10465, BZG29_14750.

[Cobalamin biosynthesis, cobyrinate a,c-diamide => cobalamin (module M00122, complete in this genome)]
1) Cob(II)yrinate a,c diamide <=> Adenosyl cobyrinate a,c diamide. 2 ATP + 2 Cob(II)yrinate a,c diamide + [Reduced NADPH---hemoprotein reductase] <=> 2 Triphosphate + 2 Adenosyl cobyrinate a,c diamide + [Oxidized NADPH---hemoprotein reductase] (R12184, EC 2.5.1.17). Catalysed by cob(I)alamin adenosyltransferase: BZG29_05220; cob(I)alamin adenosyltransferase: BZG29_05795.
2) Adenosyl cobyrinate a,c diamide <=> Adenosyl cobyrinate hexaamide. Adenosyl cobyrinate a,c diamide + 4 L-Glutamine + 4 ATP + 4 H2O <=> Adenosyl cobyrinate hexaamide + 4 L-Glutamate + 4 Orthophosphate + 4 ADP (R05225, EC 6.3.5.10). Catalysed by adenosylcobyric acid synthase: BZG29_05765.
3) Adenosyl cobyrinate hexaamide <=> Adenosyl cobinamide. ATP + Adenosyl cobyrinate hexaamide + (R)-1-Aminopropan-2-ol <=> ADP + Orthophosphate + Adenosyl cobinamide (R07302, EC 6.3.1.10). Catalysed by cobalamin biosynthesis protein CobC: BZG29_05780; adenosylcobinamide-phosphate synthase: BZG29_05785, BZG29_07200.
